AGORA2 Enterococcus faecium E3548: Pyrimidine synthesis
Organism: Enterococcus faecium E3548
22 reactions and 15 genes.

- 2 ATP + L-glutamine + Water + Bicarbonate -> 2 ADP + Carbamoyl phosphate + L-glutamate + 2 proton + hydrogenphosphate in the cytosol. Carbamoyl-Phosphate Synthase (Glutamine-Hydrolysing) (EC 6.3.5.5), encoded by 1138926.3.340_4.peg or 1138926.3.341_1.peg.
- L-aspartate + Carbamoyl phosphate -> N-Carbamoyl-L-aspartate + proton + hydrogenphosphate in the cytosol. aspartate carbamoyltransferase (EC 2.1.3.2), encoded by 1138926.3.338_5.peg.
- (S)-dihydroorotate + Water <-> N-Carbamoyl-L-aspartate + proton in the cytosol. Dihydroorotase (EC 3.5.2.3), encoded by 1138926.3.339_6.peg.
- ATP + L-glutamine + Water + UTP -> ADP + CTP + L-glutamate + 2 proton + hydrogenphosphate in the cytosol. CTP Synthase (Glutamine) (EC 6.3.4.2), encoded by 1138926.3.2320_19.peg.
- (S)-dihydroorotate + Fumarate -> Orotate + Succinate in the cytosol. Fumarate dependent DHORD (EC 1.3.98.1), encoded by 1138926.3.424_9.peg.
- Orotate + 5-Phospho-alpha-D-ribose 1-diphosphate -> Orotidine 5-phosphate + Diphosphate in the cytosol. Orotidine-5-phosphate pyrophosphate phosphoribosyltransferase (EC 2.4.2.10), encoded by 1138926.3.344_14_13.peg.
- proton + Orotidine 5-phosphate -> Carbon dioxide + UMP in the cytosol. Orotidine-5-Phosphate Decarboxylase (EC 4.1.1.23), encoded by 1138926.3.344_14_13.peg.
- ATP + Uridine -> ADP + proton + UMP in the cytosol. Uridine Kinase (ATP:Uridine) (EC 2.7.1.213, 2.7.1.48), encoded by OKS_RS13535.
- Cytidine + dCTP -> CMP + dCDP + proton in the cytosol. cytidine kinase (dCTP:Cytidine) (EC 2.7.1.48), encoded by OKS_RS13535.
- Cytidine + dUTP -> CMP + dUDP + proton in the cytosol. cytidine kinase (dUTP:Cytidine) (EC 2.7.1.48), encoded by OKS_RS13535.
- Cytidine + dATP -> CMP + dADP + proton in the cytosol. cytidine kinase (dATP:Cytidine) (EC 2.7.1.48), encoded by OKS_RS13535.
- Cytidine + dGTP -> CMP + dGDP + proton in the cytosol. cytidine kinase (dGTP:Cytidine) (EC 2.7.1.48), encoded by OKS_RS13535.
- Cytidine + dTTP -> CMP + dTDP + proton in the cytosol. cytidine kinase (dTTP:Cytidine) (EC 2.7.1.48), encoded by OKS_RS13535.
- GTP + Uridine -> GDP + proton + UMP in the cytosol. uridine kinase (GTP:Uridine) (EC 2.7.1.48), encoded by OKS_RS13535.
- ITP(3-) + Uridine -> proton + IDP(3-) + UMP in the cytosol. uridine kinase (ITP:Uridine) (EC 2.7.1.48), encoded by OKS_RS13535.
- Uridine + UTP -> proton + UDP + UMP in the cytosol. uridine kinase (UTP:Uridine) (EC 2.7.1.48), encoded by OKS_RS13535.
- dCTP + Uridine -> dCDP + proton + UMP in the cytosol. uridine kinase (dCTP:Uridine) (EC 2.7.1.48), encoded by OKS_RS13535.
- dUTP + Uridine -> dUDP + proton + UMP in the cytosol. uridine kinase (dUTP:Uridine) (EC 2.7.1.48), encoded by OKS_RS13535.
- dATP + Uridine -> dADP + proton + UMP in the cytosol. uridine kinase (dATP:Uridine) (EC 2.7.1.48), encoded by OKS_RS13535.
- dGTP + Uridine -> dGDP + proton + UMP in the cytosol. uridine kinase (dGTP:Uridine) (EC 2.7.1.48), encoded by OKS_RS13535.
- dTTP + Uridine -> dTDP + proton + UMP in the cytosol. uridine kinase (dTTP:Uridine) (EC 2.7.1.48), encoded by OKS_RS13535.
- alpha-D-Ribose 5-phosphate + uracil <-> Water + Pseudouridine 5-phosphate in the cytosol. yUMP synthetase (EC 4.2.1.70), encoded by ((OKS_RS13970 or OKS_RS12980) and OKS_RS08975) or unknown genes and OKS_RS06205 and OKS_RS07395 and (OKS_RS18405 or OKS_RS13545) and unknown gene).

Genes: 1138926.3.338_5.peg, 1138926.3.340_4.peg, 1138926.3.341_1.peg, 1138926.3.2320_19.peg, 1138926.3.424_9.peg, 1138926.3.339_6.peg, 1138926.3.344_14_13.peg, OKS_RS13535, OKS_RS13970, OKS_RS12980, OKS_RS08975, OKS_RS06205, OKS_RS07395, OKS_RS18405, OKS_RS13545